AGORA2 Escherichia coli P0302308 1: Tryptophan metabolism
Organism: Escherichia coli P0302308 1
11 reactions and 12 genes.

reaction | equation | compartment | EC | gene rule | PMID
ACACT1r: Acetyl Coenzyme A C-Acetyltransferase | 2 Acetyl-CoA ⇌ Acetoacetyl-CoA + Coenzyme A | cytosol | 2.3.1.9 | (ECP03023081_RS16445 or ECP03023081_RS24150) or (ECP03023081_RS24150 or ECP03023081_RS18910 or ECP03023081_RS16445) | -
ANS: anthranilate synthase | chorismate + L-glutamine → anthranilate + L-glutamate + proton + Pyruvate | cytosol | 4.1.3.27 | 1116153.3.2131_1.peg | -
ANPRT: anthranilate phosphoribosyltransferase | anthranilate + 5-Phospho-alpha-D-ribose 1-diphosphate → Diphosphate + N-(5-Phospho-D-ribosyl)anthranilate | cytosol | 2.4.2.18 | 1116153.3.2130_5.peg | -
PRAI: phosphoribosylanthranilate isomerase | N-(5-Phospho-D-ribosyl)anthranilate ⇌ 1-(2-Carboxyphenylamino)-1-deoxy-D-ribulose 5-phosphate | cytosol | 5.3.1.24 | 1116153.3.2129_9_6.peg | -
IGPS: indole-3-glycerol-phosphate synthase | 1-(2-Carboxyphenylamino)-1-deoxy-D-ribulose 5-phosphate + proton → C-(3-Indolyl)-glycerol 3-phosphate + Carbon dioxide + Water | cytosol | 4.1.1.48 | 1116153.3.2129_9_6.peg | -
TRPS1: tryptophan synthase (indoleglycerol phosphate) | C-(3-Indolyl)-glycerol 3-phosphate + L-serine → Glyceraldehyde 3-phosphate + Water + L-tryptophan | cytosol | 4.2.1.20 | 1116153.3.2127_10.peg or 1116153.3.2128_11.peg | -
TRPS3r: (1S,2R)-1-C-(indol-3-yl)glycerol 3-phosphate | C-(3-Indolyl)-glycerol 3-phosphate ⇌ Glyceraldehyde 3-phosphate + Indole | cytosol | 4.2.1.20 | ECP03023081_RS10725 and ECP03023081_RS10720 | -
TRPS2: tryptophan synthase (indole) | Indole + L-serine → Water + L-tryptophan | cytosol | 4.2.1.122, 4.2.1.20 | ECP03023081_RS10720 and ECP03023081_RS10725 | -
L_TRPCOO: Tryptophan 2-monooxygenase | O2 + L-tryptophan → Carbon dioxide + Water + Indole-3-acetamide | cytosol | 1.13.12.3 | - | -
TRPAS2i: Tryptophanase (L-tryptophan) irreversible | Water + L-tryptophan → Indole + Ammonium + Pyruvate | cytosol | - | - | -
ANS2: anthranilate synthase 2 | chorismate + Ammonium → anthranilate + Water + proton + Pyruvate | cytosol | 4.1.3.27 | ECP03023081_RS10735 and ECP03023081_RS10740 | -